Pathway: Sulfur cycle - Delftia sp. UGAL515B_04
KEGG pathway delu01320
Organism: Delftia sp. UGAL515B_04 (Prokaryotes > Bacteria > Betaproteobacteria > Delftia)
Projected from a reference pathway through KEGG orthologs, so not all of it need apply to this organism.
Only part of this genome's gene assignments is listed here.
Class: Pathway map

## Reactions
Sulfate => Adenylyl sulfate. ATP + Sulfate <=> Diphosphate + Adenylyl sulfate (R00529, EC 2.7.7.4). Catalysed by sulfate adenylyltransferase subunit 2: cysD (OK021_16500).
Hydrogen sulfide => L-Cysteine. O-Acetyl-L-serine + Hydrogen sulfide <=> L-Cysteine + Acetate (R00897, EC 2.5.1.47). Catalysed by cysteine synthase: cysK (OK021_00970).

## Modules complete in this genome
Cysteine biosynthesis, serine => cysteine (M00021)
